A KEGG organism pathway
Organism: Microbacterium oleivorans (Prokaryotes > Bacteria > Actinomycetota > Microbacterium) (part 1 of 6)
Projected from a reference pathway through KEGG orthologs, so not all of it need apply to this organism.

## Reaction sequence 1
(1) beta-D-Glucose 6-phosphate <=> D-Glucono-1,5-lactone 6-phosphate. beta-D-Glucose 6-phosphate + NADP+ <=> D-Glucono-1,5-lactone 6-phosphate + NADPH + H+ (R02736, EC 1.1.1.363, 1.1.1.49). Catalysed by glucose-6-phosphate 1-dehydrogenase: zwf2 (BWL13_01100), zwf (BWL13_02695). Alternatively: beta-D-Glucose 6-phosphate + NAD+ <=> D-Glucono-1,5-lactone 6-phosphate + NADH + H+ (R10907, EC 1.1.1.363). Catalysed by glucose-6-phosphate 1-dehydrogenase: zwf2, zwf.
(2) D-Glucono-1,5-lactone 6-phosphate <=> 6-Phospho-D-gluconate. D-Glucono-1,5-lactone 6-phosphate + H2O <=> 6-Phospho-D-gluconate (R02035, EC 3.1.1.31). Catalysed by 6-phosphogluconolactonase: pgl_3 (BWL13_01098); 6-phosphogluconolactonase: pgl_2 (BWL13_00649).
(3) 6-Phospho-D-gluconate <=> D-Ribulose 5-phosphate. 6-Phospho-D-gluconate + NADP+ <=> D-Ribulose 5-phosphate + CO2 + NADPH + H+ (R01528, EC 1.1.1.44). Catalysed by 6-phosphogluconate dehydrogenase: gnd (BWL13_01799). Alternatively: 6-Phospho-D-gluconate + NAD+ <=> D-Ribulose 5-phosphate + CO2 + NADH + H+ (R10221, EC 1.1.1.343). Catalysed by 6-phosphogluconate dehydrogenase: gnd.
(4) D-Ribulose 5-phosphate <=> D-Xylulose 5-phosphate (R01529, EC 5.1.3.1). Catalysed by ribulose-phosphate 3-epimerase: rpe (BWL13_01419).
(5) From the product of step 3: D-Ribulose 5-phosphate <=> D-Ribose 5-phosphate. D-Ribose 5-phosphate <=> D-Ribulose 5-phosphate (R01056, EC 5.3.1.6). Catalysed by ribose 5-phosphate isomerase B: rpiB (BWL13_01469).
(6) D-Ribose 5-phosphate + D-Xylulose 5-phosphate <=> Sedoheptulose 7-phosphate + D-Glyceraldehyde 3-phosphate. Sedoheptulose 7-phosphate + D-Glyceraldehyde 3-phosphate <=> D-Ribose 5-phosphate + D-Xylulose 5-phosphate (R01641, EC 2.2.1.1). Catalysed by transketolase: tkt (BWL13_01102).
(7) Sedoheptulose 7-phosphate + D-Glyceraldehyde 3-phosphate <=> D-Erythrose 4-phosphate + D-Fructose 6-phosphate (R08575, EC 2.2.1.2). Catalysed by transaldolase: tal (BWL13_01101).
(8) D-Erythrose 4-phosphate + D-Xylulose 5-phosphate <=> D-Fructose 6-phosphate + D-Glyceraldehyde 3-phosphate. D-Fructose 6-phosphate + D-Glyceraldehyde 3-phosphate <=> D-Erythrose 4-phosphate + D-Xylulose 5-phosphate (R01067, EC 2.2.1.1). Catalysed by transketolase: tkt.
(9) D-Fructose 6-phosphate <=> alpha-D-Glucose 6-phosphate. alpha-D-Glucose 6-phosphate <=> D-Fructose 6-phosphate (R13199, EC 5.3.1.9). Catalysed by glucose-6-phosphate isomerase: pgi (BWL13_00527).
(10) alpha-D-Glucose 6-phosphate <=> beta-D-Glucose 6-phosphate (R02739, EC 5.3.1.9). Catalysed by glucose-6-phosphate isomerase: pgi.

## Reaction sequence 2
(1) Acetyl-CoA + Oxaloacetate <=> Citrate. Citrate + CoA <=> Acetyl-CoA + H2O + Oxaloacetate (R00351, EC 2.3.3.1, 2.3.3.5). Catalysed by citrate synthase: gltA2 (BWL13_01714); 2-methylcitrate synthase: gltA (BWL13_02553).
(2) Citrate <=> Isocitrate. Citrate <=> cis-Aconitate + H2O (R01325, EC 4.2.1.3). Catalysed by aconitate hydratase: acnA (BWL13_01343). Then: Isocitrate <=> cis-Aconitate + H2O (R01900, EC 4.2.1.3). Catalysed by aconitate hydratase: acnA. Alternatively: Citrate <=> Isocitrate (R01324, EC 4.2.1.3). Catalysed by aconitate hydratase: acnA.
(3) Isocitrate <=> 2-Oxoglutarate. Isocitrate + NADP+ <=> Oxalosuccinate + NADPH + H+ (R01899, EC 1.1.1.42). Catalysed by isocitrate dehydrogenase: icd (BWL13_02327). Then: Oxalosuccinate <=> 2-Oxoglutarate + CO2 (R00268, EC 1.1.1.42). Catalysed by isocitrate dehydrogenase: icd. Alternatively: Isocitrate + NADP+ <=> 2-Oxoglutarate + CO2 + NADPH + H+ (R00267, EC 1.1.1.42). Catalysed by isocitrate dehydrogenase: icd.
(4) 2-Oxoglutarate + Enzyme N6-(lipoyl)lysine => [Dihydrolipoyllysine-residue succinyltransferase] S-succinyldihydrolipoyllysine. 2-Oxoglutarate + Thiamin diphosphate <=> 3-Carboxy-1-hydroxypropyl-ThPP + CO2 (R00621, EC 1.2.4.2). Catalysed by multifunctional 2-oxoglutarate metabolism enzyme: kgd (BWL13_02154). Then: 3-Carboxy-1-hydroxypropyl-ThPP + Enzyme N6-(lipoyl)lysine <=> [Dihydrolipoyllysine-residue succinyltransferase] S-succinyldihydrolipoyllysine + Thiamin diphosphate (R03316, EC 1.2.4.2). Catalysed by multifunctional 2-oxoglutarate metabolism enzyme: kgd. Alternatively: 2-Oxoglutarate + Enzyme N6-(lipoyl)lysine <=> [Dihydrolipoyllysine-residue succinyltransferase] S-succinyldihydrolipoyllysine + CO2 (R01700, EC 1.2.4.2). Catalysed by multifunctional 2-oxoglutarate metabolism enzyme: kgd.
(5) [Dihydrolipoyllysine-residue succinyltransferase] S-succinyldihydrolipoyllysine => Succinyl-CoA + Enzyme N6-(dihydrolipoyl)lysine. Succinyl-CoA + Enzyme N6-(dihydrolipoyl)lysine <=> CoA + [Dihydrolipoyllysine-residue succinyltransferase] S-succinyldihydrolipoyllysine (R02570, EC 2.3.1.61). Catalysed by multifunctional 2-oxoglutarate metabolism enzyme: kgd.
(6) Enzyme N6-(dihydrolipoyl)lysine <=> Enzyme N6-(lipoyl)lysine. Enzyme N6-(dihydrolipoyl)lysine + NAD+ <=> Enzyme N6-(lipoyl)lysine + NADH + H+ (R07618, EC 1.8.1.4). Catalysed by dihydrolipoyl dehydrogenase: lpdC (BWL13_01020), pdhD (BWL13_01322).
(7) Succinyl-CoA <=> Succinate. ATP + Succinate + CoA <=> ADP + Orthophosphate + Succinyl-CoA (R00405, EC 6.2.1.5). Catalysed by succinyl-CoA synthetase alpha subunit: sucD (BWL13_02358); succinyl-CoA synthetase beta subunit: sucC (BWL13_02359).
(8) Succinate <=> Fumarate. Quinone + Succinate <=> Hydroquinone + Fumarate (R02164, EC 1.3.5.1). Catalysed by succinate dehydrogenase flavoprotein subunit: sdhA (BWL13_02244); succinate dehydrogenase iron-sulfur subunit: sdhB (BWL13_02245); succinate dehydrogenase cytochrome b subunit: sdhC (BWL13_02242); succinate dehydrogenase membrane anchor subunit: BWL13_02243.
(9) Fumarate <=> (S)-Malate. (S)-Malate <=> Fumarate + H2O (R01082, EC 4.2.1.2). Catalysed by fumarate hydratase, class II: fumC (BWL13_01766).
(10) (S)-Malate <=> Oxaloacetate. (S)-Malate + Quinone <=> Oxaloacetate + Hydroquinone (R00361, EC 1.1.5.4). Catalysed by malate dehydrogenase (quinone): mqo (BWL13_00770).

## Reaction sequence 3
(1) Pyruvate <=> (S)-2-Acetolactate. (S)-2-Acetolactate + CO2 <=> 2 Pyruvate (R00226, EC 2.2.1.6). Catalysed by acetolactate synthase I/II/III large subunit: ilvB1 (BWL13_01586), xsc (BWL13_02284); acetolactate synthase I/III small subunit: ilvH (BWL13_01585).
(2) (S)-2-Acetolactate <=> 3-Hydroxy-3-methyl-2-oxobutanoic acid (R05071, EC 1.1.1.86). Catalysed by ketol-acid reductoisomerase: ilvC (BWL13_01584).
(3) 3-Hydroxy-3-methyl-2-oxobutanoic acid => (R)-2,3-Dihydroxy-3-methylbutanoate. (R)-2,3-Dihydroxy-3-methylbutanoate + NADP+ <=> 3-Hydroxy-3-methyl-2-oxobutanoic acid + NADPH + H+ (R04440, EC 1.1.1.86). Catalysed by ketol-acid reductoisomerase: ilvC.
* Alternative to steps 2-3: (S)-2-Acetolactate => (R)-2,3-Dihydroxy-3-methylbutanoate. (R)-2,3-Dihydroxy-3-methylbutanoate + NADP+ <=> (S)-2-Acetolactate + NADPH + H+ (R04439, EC 1.1.1.86). Catalysed by ketol-acid reductoisomerase: ilvC.
(4) (R)-2,3-Dihydroxy-3-methylbutanoate <=> 3-Methyl-2-oxobutanoic acid. (R)-2,3-Dihydroxy-3-methylbutanoate <=> 3-Methyl-2-oxobutanoic acid + H2O (R04441, EC 4.2.1.9). Catalysed by dihydroxy-acid dehydratase: ilvD (BWL13_01587).
(5) 3-Methyl-2-oxobutanoic acid <=> L-Valine. L-Valine + 2-Oxoglutarate <=> 3-Methyl-2-oxobutanoic acid + L-Glutamate (R01214, EC 2.6.1.42). Catalysed by branched-chain amino acid aminotransferase: ilvE (BWL13_01577).
(6) New starting compound: 2-Oxobutanoate <=> (S)-2-Aceto-2-hydroxybutanoate. Pyruvate + 2-Oxobutanoate <=> (S)-2-Aceto-2-hydroxybutanoate + CO2 (R08648, EC 2.2.1.6). Catalysed by acetolactate synthase I/II/III large subunit: ilvB1, xsc; acetolactate synthase I/III small subunit: ilvH.
(7) (S)-2-Aceto-2-hydroxybutanoate <=> (R)-3-Hydroxy-3-methyl-2-oxopentanoate (R05069, EC 1.1.1.86). Catalysed by ketol-acid reductoisomerase: ilvC.
(8) (R)-3-Hydroxy-3-methyl-2-oxopentanoate => (R)-2,3-Dihydroxy-3-methylpentanoate. (R)-2,3-Dihydroxy-3-methylpentanoate + NADP+ <=> (R)-3-Hydroxy-3-methyl-2-oxopentanoate + NADPH + H+ (R05068, EC 1.1.1.86). Catalysed by ketol-acid reductoisomerase: ilvC.
(9) (R)-2,3-Dihydroxy-3-methylpentanoate <=> (S)-3-Methyl-2-oxopentanoic acid. (R)-2,3-Dihydroxy-3-methylpentanoate <=> (S)-3-Methyl-2-oxopentanoic acid + H2O (R05070, EC 4.2.1.9). Catalysed by dihydroxy-acid dehydratase: ilvD.
(10) (S)-3-Methyl-2-oxopentanoic acid <=> L-Isoleucine. L-Isoleucine + 2-Oxoglutarate <=> (S)-3-Methyl-2-oxopentanoic acid + L-Glutamate (R02199, EC 2.6.1.42). Catalysed by branched-chain amino acid aminotransferase: ilvE.

## Reaction sequence 4
(1) 5-Phospho-alpha-D-ribose 1-diphosphate + L-Glutamine <=> 5-Phosphoribosylamine. 5-Phosphoribosylamine + Diphosphate + L-Glutamate <=> L-Glutamine + 5-Phospho-alpha-D-ribose 1-diphosphate + H2O (R01072, EC 2.4.2.14). Catalysed by amidophosphoribosyltransferase: purF (BWL13_00133).
(2) 5-Phosphoribosylamine <=> 5'-Phosphoribosylglycinamide. ATP + 5-Phosphoribosylamine + Glycine <=> ADP + Orthophosphate + 5'-Phosphoribosylglycinamide (R04144, EC 6.3.4.13). Catalysed by phosphoribosylamine---glycine ligase: purD (BWL13_00127).
(3) 5'-Phosphoribosylglycinamide <=> 5'-Phosphoribosyl-N-formylglycinamide. 10-Formyltetrahydrofolate + 5'-Phosphoribosylglycinamide <=> Tetrahydrofolate + 5'-Phosphoribosyl-N-formylglycinamide (R04325, EC 2.1.2.2). Catalysed by phosphoribosylglycinamide formyltransferase 1: purN (BWL13_02354).
(4) 5'-Phosphoribosyl-N-formylglycinamide <=> 2-(Formamido)-N1-(5'-phosphoribosyl)acetamidine. ATP + 5'-Phosphoribosyl-N-formylglycinamide + L-Glutamine + H2O <=> ADP + Orthophosphate + 2-(Formamido)-N1-(5'-phosphoribosyl)acetamidine + L-Glutamate (R04463, EC 6.3.5.3). Catalysed by phosphoribosylformylglycinamidine synthase subunit PurS: purS (BWL13_00114); phosphoribosylformylglycinamidine synthase subunit PurQ / glutaminase: purQ (BWL13_00113); phosphoribosylformylglycinamidine synthase subunit PurL: purL (BWL13_00093).
(5) 2-(Formamido)-N1-(5'-phosphoribosyl)acetamidine <=> Aminoimidazole ribotide. ATP + 2-(Formamido)-N1-(5'-phosphoribosyl)acetamidine <=> ADP + Orthophosphate + Aminoimidazole ribotide (R04208, EC 6.3.3.1). Catalysed by phosphoribosylformylglycinamidine cyclo-ligase: purM (BWL13_00132).
(6) Aminoimidazole ribotide <=> 5-Carboxyamino-1-(5-phospho-D-ribosyl)imidazole. ATP + Aminoimidazole ribotide + HCO3- <=> ADP + Orthophosphate + 5-Carboxyamino-1-(5-phospho-D-ribosyl)imidazole (R07404, EC 6.3.4.18). Catalysed by 5-(carboxyamino)imidazole ribonucleotide synthase: purK (BWL13_02208).
(7) 5-Carboxyamino-1-(5-phospho-D-ribosyl)imidazole <=> 1-(5-Phospho-D-ribosyl)-5-amino-4-imidazolecarboxylate (R07405, EC 5.4.99.18). Catalysed by 5-(carboxyamino)imidazole ribonucleotide mutase: purE (BWL13_02207).
(8) 1-(5-Phospho-D-ribosyl)-5-amino-4-imidazolecarboxylate <=> 1-(5'-Phosphoribosyl)-5-amino-4-(N-succinocarboxamide)-imidazole. ATP + 1-(5-Phospho-D-ribosyl)-5-amino-4-imidazolecarboxylate + L-Aspartate <=> ADP + Orthophosphate + 1-(5'-Phosphoribosyl)-5-amino-4-(N-succinocarboxamide)-imidazole (R04591, EC 6.3.2.6). Catalysed by phosphoribosylaminoimidazole-succinocarboxamide synthase: purC (BWL13_00123).
(9) 1-(5'-Phosphoribosyl)-5-amino-4-(N-succinocarboxamide)-imidazole <=> 1-(5'-Phosphoribosyl)-5-amino-4-imidazolecarboxamide. 1-(5'-Phosphoribosyl)-5-amino-4-(N-succinocarboxamide)-imidazole <=> Fumarate + 1-(5'-Phosphoribosyl)-5-amino-4-imidazolecarboxamide (R04559, EC 4.3.2.2). Catalysed by adenylosuccinate lyase: purB (BWL13_02807).
(10) 1-(5'-Phosphoribosyl)-5-amino-4-imidazolecarboxamide <=> 1-(5'-Phosphoribosyl)-5-formamido-4-imidazolecarboxamide. 10-Formyltetrahydrofolate + 1-(5'-Phosphoribosyl)-5-amino-4-imidazolecarboxamide <=> Tetrahydrofolate + 1-(5'-Phosphoribosyl)-5-formamido-4-imidazolecarboxamide (R04560, EC 2.1.2.3). Catalysed by phosphoribosylaminoimidazolecarboxamide formyltransferase / IMP cyclohydrolase: purH (BWL13_02353).
(11) 1-(5'-Phosphoribosyl)-5-formamido-4-imidazolecarboxamide <=> IMP. IMP + H2O <=> 1-(5'-Phosphoribosyl)-5-formamido-4-imidazolecarboxamide (R01127, EC 3.5.4.10). Catalysed by phosphoribosylaminoimidazolecarboxamide formyltransferase / IMP cyclohydrolase: purH.

## Reaction sequence 5
(1) alpha-D-Glucose <=> alpha-D-Glucose 6-phosphate. ATP + alpha-D-Glucose <=> ADP + alpha-D-Glucose 6-phosphate (R01786, EC 2.7.1.2). Catalysed by glucokinase: glkA_1 (BWL13_01031), glkA_3 (BWL13_02316). Alternatively: Polyphosphate + alpha-D-Glucose <=> Polyphosphate + alpha-D-Glucose 6-phosphate (R02189, EC 2.7.1.63). Catalysed by polyphosphate glucokinase: ppgK (BWL13_01310).
(2) alpha-D-Glucose 6-phosphate <=> D-Fructose 6-phosphate. Reaction R13199 (pgi), as in step 9 of reaction sequence 1.
(3) D-Fructose 6-phosphate <=> D-Fructose 1,6-bisphosphate. ATP + D-Fructose 6-phosphate <=> ADP + D-Fructose 1,6-bisphosphate (R00756, EC 2.7.1.11). Catalysed by ATP-dependent phosphofructokinase / diphosphate-dependent phosphofructokinase: pfp (BWL13_02047).
(4) D-Fructose 1,6-bisphosphate <=> Glycerone phosphate + D-Glyceraldehyde 3-phosphate (R01068, EC 4.1.2.13). Catalysed by fructose-bisphosphate aldolase, class II: fba (BWL13_01758).
(5) Glycerone phosphate <=> D-Glyceraldehyde 3-phosphate. D-Glyceraldehyde 3-phosphate <=> Glycerone phosphate (R01015, EC 5.3.1.1). Catalysed by triosephosphate isomerase (TIM): tpiA (BWL13_01095).
(6) D-Glyceraldehyde 3-phosphate <=> 3-Phospho-D-glyceroyl phosphate. D-Glyceraldehyde 3-phosphate + Orthophosphate + NAD+ <=> 3-Phospho-D-glyceroyl phosphate + NADH + H+ (R01061, EC 1.2.1.12). Catalysed by glyceraldehyde 3-phosphate dehydrogenase (phosphorylating): gap (BWL13_01093).
(7) 3-Phospho-D-glyceroyl phosphate <=> 3-Phospho-D-glycerate. ATP + 3-Phospho-D-glycerate <=> ADP + 3-Phospho-D-glyceroyl phosphate (R01512, EC 2.7.2.3). Catalysed by phosphoglycerate kinase: pgk (BWL13_01094).
(8) 3-Phospho-D-glycerate <=> 2-Phospho-D-glycerate. 2-Phospho-D-glycerate <=> 3-Phospho-D-glycerate (R01518, EC 5.4.2.11). Catalysed by 2,3-bisphosphoglycerate-dependent phosphoglycerate mutase: gpmA (BWL13_00868).
(9) 2-Phospho-D-glycerate <=> Phosphoenolpyruvate. 2-Phospho-D-glycerate <=> Phosphoenolpyruvate + H2O (R00658, EC 4.2.1.11). Catalysed by enolase 1/2/3: eno (BWL13_01784).
(10) Phosphoenolpyruvate <=> Pyruvate. ATP + Pyruvate <=> ADP + Phosphoenolpyruvate (R00200, EC 2.7.1.40). Catalysed by pyruvate kinase: pyk (BWL13_01432).

## Reaction sequence 6
(1) 5-Phospho-alpha-D-ribose 1-diphosphate <=> 1-(5-Phospho-D-ribosyl)-ATP. 1-(5-Phospho-D-ribosyl)-ATP + Diphosphate <=> ATP + 5-Phospho-alpha-D-ribose 1-diphosphate (R01071, EC 2.4.2.17). Catalysed by ATP phosphoribosyltransferase: hisG (BWL13_01421).
(2) 1-(5-Phospho-D-ribosyl)-ATP <=> Phosphoribosyl-AMP. 1-(5-Phospho-D-ribosyl)-ATP + H2O <=> Phosphoribosyl-AMP + Diphosphate (R04035, EC 3.6.1.31). Catalysed by phosphoribosyl-ATP pyrophosphohydrolase: hisE (BWL13_01420).
(3) Phosphoribosyl-AMP <=> 5-(5-Phospho-D-ribosylaminoformimino)-1-(5-phosphoribosyl)-imidazole-4-carboxamide. Phosphoribosyl-AMP + H2O <=> 5-(5-Phospho-D-ribosylaminoformimino)-1-(5-phosphoribosyl)-imidazole-4-carboxamide (R04037, EC 3.5.4.19). Catalysed by phosphoribosyl-AMP cyclohydrolase: hisI (BWL13_01423).
(4) 5-(5-Phospho-D-ribosylaminoformimino)-1-(5-phosphoribosyl)-imidazole-4-carboxamide <=> N-(5'-Phospho-D-1'-ribulosylformimino)-5-amino-1-(5''-phospho-D-ribosyl)-4-imidazolecarboxamide (R04640, EC 5.3.1.16). Catalysed by phosphoribosyl isomerase A: hisA (BWL13_00952).
(5) N-(5'-Phospho-D-1'-ribulosylformimino)-5-amino-1-(5''-phospho-D-ribosyl)-4-imidazolecarboxamide <=> D-erythro-1-(Imidazol-4-yl)glycerol 3-phosphate. N-(5'-Phospho-D-1'-ribulosylformimino)-5-amino-1-(5''-phospho-D-ribosyl)-4-imidazolecarboxamide + L-Glutamine <=> D-erythro-1-(Imidazol-4-yl)glycerol 3-phosphate + 1-(5'-Phosphoribosyl)-5-amino-4-imidazolecarboxamide + L-Glutamate (R04558, EC 4.3.2.10). Catalysed by imidazole glycerol-phosphate synthase subunit HisF: hisF (BWL13_01422); imidazole glycerol-phosphate synthase subunit HisH: hisH (BWL13_00951).
(6) D-erythro-1-(Imidazol-4-yl)glycerol 3-phosphate <=> 3-(Imidazol-4-yl)-2-oxopropyl phosphate. D-erythro-1-(Imidazol-4-yl)glycerol 3-phosphate <=> 3-(Imidazol-4-yl)-2-oxopropyl phosphate + H2O (R03457, EC 4.2.1.19). Catalysed by imidazoleglycerol-phosphate dehydratase: hisB (BWL13_00950).
(7) 3-(Imidazol-4-yl)-2-oxopropyl phosphate <=> L-Histidinol phosphate. L-Histidinol phosphate + 2-Oxoglutarate <=> 3-(Imidazol-4-yl)-2-oxopropyl phosphate + L-Glutamate (R03243, EC 2.6.1.9). Catalysed by histidinol-phosphate aminotransferase: hisC (BWL13_00949), pat (BWL13_02802).
(8) L-Histidinol phosphate <=> L-Histidinol. L-Histidinol phosphate + H2O <=> L-Histidinol + Orthophosphate (R03013, EC 3.1.3.15). Catalysed by histidinol-phosphatase: hisN (BWL13_01609).
(9) L-Histidinol <=> L-Histidinal. L-Histidinol + NAD+ <=> L-Histidinal + NADH + H+ (R03012, EC 1.1.1.23). Catalysed by histidinol dehydrogenase: hisD (BWL13_01061).
(10) L-Histidinal <=> L-Histidine. L-Histidinal + H2O + NAD+ <=> L-Histidine + NADH + H+ (R01163, EC 1.1.1.23). Catalysed by histidinol dehydrogenase: hisD.

## Reaction sequence 7
(1) L-Aspartate <=> 4-Phospho-L-aspartate. ATP + L-Aspartate <=> ADP + 4-Phospho-L-aspartate (R00480, EC 2.7.2.4). Catalysed by aspartate kinase: ask (BWL13_00766).
(2) 4-Phospho-L-aspartate <=> L-Aspartate 4-semialdehyde. L-Aspartate 4-semialdehyde + Orthophosphate + NADP+ <=> 4-Phospho-L-aspartate + NADPH + H+ (R02291, EC 1.2.1.11). Catalysed by aspartate-semialdehyde dehydrogenase: asd (BWL13_00769).
(3) L-Aspartate 4-semialdehyde <=> (2S,4S)-4-Hydroxy-2,3,4,5-tetrahydrodipicolinate. L-Aspartate 4-semialdehyde + Pyruvate <=> (2S,4S)-4-Hydroxy-2,3,4,5-tetrahydrodipicolinate + H2O (R10147, EC 4.3.3.7). Catalysed by 4-hydroxy-tetrahydrodipicolinate synthase: dapA (BWL13_00927).
(4) (2S,4S)-4-Hydroxy-2,3,4,5-tetrahydrodipicolinate <=> 2,3,4,5-Tetrahydrodipicolinate. 2,3,4,5-Tetrahydrodipicolinate + NAD+ + H2O <=> (2S,4S)-4-Hydroxy-2,3,4,5-tetrahydrodipicolinate + NADH + H+ (R04198, EC 1.17.1.8). Catalysed by 4-hydroxy-tetrahydrodipicolinate reductase: dapB (BWL13_00918). Alternatively: 2,3,4,5-Tetrahydrodipicolinate + NADP+ + H2O <=> (2S,4S)-4-Hydroxy-2,3,4,5-tetrahydrodipicolinate + NADPH + H+ (R04199, EC 1.17.1.8). Catalysed by 4-hydroxy-tetrahydrodipicolinate reductase: dapB.
(5) 2,3,4,5-Tetrahydrodipicolinate <=> N-Succinyl-2-L-amino-6-oxoheptanedioate. Succinyl-CoA + 2,3,4,5-Tetrahydrodipicolinate + H2O <=> CoA + N-Succinyl-2-L-amino-6-oxoheptanedioate (R04365, EC 2.3.1.117). Catalysed by 2,3,4,5-tetrahydropyridine-2,6-dicarboxylate N-succinyltransferase: dapD (BWL13_01712).
(6) N-Succinyl-2-L-amino-6-oxoheptanedioate <=> N-Succinyl-LL-2,6-diaminoheptanedioate. N-Succinyl-LL-2,6-diaminoheptanedioate + 2-Oxoglutarate <=> N-Succinyl-2-L-amino-6-oxoheptanedioate + L-Glutamate (R04475, EC 2.6.1.17). Catalysed by acetylornithine/N-succinyldiaminopimelate aminotransferase: argD (BWL13_00973); N-succinyldiaminopimelate aminotransferase: dapC (BWL13_01672).
(7) N-Succinyl-LL-2,6-diaminoheptanedioate <=> LL-2,6-Diaminoheptanedioate. N-Succinyl-LL-2,6-diaminoheptanedioate + H2O <=> Succinate + LL-2,6-Diaminoheptanedioate (R02734, EC 3.5.1.18). Catalysed by succinyl-diaminopimelate desuccinylase: dapE_2 (BWL13_01711).
(8) LL-2,6-Diaminoheptanedioate <=> meso-2,6-Diaminoheptanedioate (R02735, EC 5.1.1.7). Catalysed by diaminopimelate epimerase: dapF (BWL13_00941).
(9) meso-2,6-Diaminoheptanedioate <=> L-Lysine. meso-2,6-Diaminoheptanedioate <=> L-Lysine + CO2 (R00451, EC 4.1.1.20). Catalysed by diaminopimelate decarboxylase: lysA (BWL13_02102).

## Reaction sequence 8
(1) GTP <=> 2,5-Diamino-6-(5-phospho-D-ribosylamino)pyrimidin-4(3H)-one. GTP + 4 H2O <=> Formate + 2,5-Diamino-6-(5-phospho-D-ribosylamino)pyrimidin-4(3H)-one + 2 Orthophosphate (R00425, EC 3.5.4.25). Catalysed by 3,4-dihydroxy 2-butanone 4-phosphate synthase / GTP cyclohydrolase II: ribBA (BWL13_02259).
(2) 2,5-Diamino-6-(5-phospho-D-ribosylamino)pyrimidin-4(3H)-one <=> 5-Amino-6-(5'-phosphoribosylamino)uracil. 2,5-Diamino-6-(5-phospho-D-ribosylamino)pyrimidin-4(3H)-one + H2O <=> 5-Amino-6-(5'-phosphoribosylamino)uracil + Ammonia (R03459, EC 3.5.4.26). Catalysed by diaminohydroxyphosphoribosylaminopyrimidine deaminase / 5-amino-6-(5-phosphoribosylamino)uracil reductase: ribD (BWL13_02257).
(3) 5-Amino-6-(5'-phosphoribosylamino)uracil <=> 5-Amino-6-(5'-phospho-D-ribitylamino)uracil. 5-Amino-6-(5'-phospho-D-ribitylamino)uracil + NADP+ <=> 5-Amino-6-(5'-phosphoribosylamino)uracil + NADPH + H+ (R03458, EC 1.1.1.193). Catalysed by diaminohydroxyphosphoribosylaminopyrimidine deaminase / 5-amino-6-(5-phosphoribosylamino)uracil reductase: ribD.
(4) 5-Amino-6-(5'-phospho-D-ribitylamino)uracil <=> 5-Amino-6-(1-D-ribitylamino)uracil. 5-Amino-6-(5'-phospho-D-ribitylamino)uracil + H2O <=> 5-Amino-6-(1-D-ribitylamino)uracil + Orthophosphate (R07280, EC 3.1.3.104). Catalysed by 5-amino-6-(5-phospho-D-ribitylamino)uracil phosphatase: yidA (BWL13_00427).
(5) New starting compound: D-Ribulose 5-phosphate <=> L-3,4-Dihydroxybutan-2-one 4-phosphate. D-Ribulose 5-phosphate <=> L-3,4-Dihydroxybutan-2-one 4-phosphate + Formate (R07281, EC 4.1.99.12). Catalysed by 3,4-dihydroxy 2-butanone 4-phosphate synthase / GTP cyclohydrolase II: ribBA.
(6) 5-Amino-6-(1-D-ribitylamino)uracil + L-3,4-Dihydroxybutan-2-one 4-phosphate <=> 6,7-Dimethyl-8-(D-ribityl)lumazine. 5-Amino-6-(1-D-ribitylamino)uracil + L-3,4-Dihydroxybutan-2-one 4-phosphate <=> 6,7-Dimethyl-8-(D-ribityl)lumazine + 2 H2O + Orthophosphate (R04457, EC 2.5.1.78). Catalysed by 6,7-dimethyl-8-ribityllumazine synthase: ribH (BWL13_02260).
(7) 6,7-Dimethyl-8-(D-ribityl)lumazine <=> Riboflavin. 2 6,7-Dimethyl-8-(D-ribityl)lumazine <=> Riboflavin + 5-Amino-6-(1-D-ribitylamino)uracil (R00066, EC 2.5.1.9). Catalysed by riboflavin synthase: ribE (BWL13_02258).
(8) Riboflavin <=> FMN. ATP + Riboflavin <=> ADP + FMN (R00549, EC 2.7.1.26). Catalysed by riboflavin kinase / FMN adenylyltransferase: ribF (BWL13_02050).
(9) FMN <=> FAD. ATP + FMN <=> Diphosphate + FAD (R00161, EC 2.7.7.2). Catalysed by riboflavin kinase / FMN adenylyltransferase: ribF.

## Reaction sequence 9
(1) Oxaloacetate <=> Phosphoenolpyruvate. GTP + Oxaloacetate <=> GDP + Phosphoenolpyruvate + CO2 (R00431, EC 4.1.1.32). Catalysed by phosphoenolpyruvate carboxykinase (GTP): pckG (BWL13_02268). Alternatively: ITP + Oxaloacetate <=> IDP + Phosphoenolpyruvate + CO2 (R00726, EC 4.1.1.32). Catalysed by phosphoenolpyruvate carboxykinase (GTP): pckG.
(2) Phosphoenolpyruvate <=> 2-Phospho-D-glycerate. Reaction R00658 (eno), as in step 9 of reaction sequence 5.
(3) 2-Phospho-D-glycerate <=> 3-Phospho-D-glycerate. Reaction R01518 (gpmA), as in step 8 of reaction sequence 5.
(4) 3-Phospho-D-glycerate <=> 3-Phospho-D-glyceroyl phosphate. Reaction R01512 (pgk), as in step 7 of reaction sequence 5.
(5) 3-Phospho-D-glyceroyl phosphate <=> D-Glyceraldehyde 3-phosphate. Reaction R01061 (gap), as in step 6 of reaction sequence 5.
(6) D-Glyceraldehyde 3-phosphate <=> Glycerone phosphate. Reaction R01015 (tpiA), as in step 5 of reaction sequence 5.
(7) Glycerone phosphate + D-Glyceraldehyde 3-phosphate <=> D-Fructose 1,6-bisphosphate. Reaction R01068 (fba), as in step 4 of reaction sequence 5.
(8) D-Fructose 1,6-bisphosphate <=> D-Fructose 6-phosphate. D-Fructose 1,6-bisphosphate + H2O <=> D-Fructose 6-phosphate + Orthophosphate (R00762, EC 3.1.3.11). Catalysed by fructose-1,6-bisphosphatase II: glpX (BWL13_01757).

## Reaction sequence 10 (genes listed for only part of it)
(1) L-Aspartate <=> 4-Phospho-L-aspartate. Reaction R00480 (ask), as in step 1 of reaction sequence 7.
(2) 4-Phospho-L-aspartate <=> L-Aspartate 4-semialdehyde. Reaction R02291 (asd), as in step 2 of reaction sequence 7.
(3) L-Aspartate 4-semialdehyde <=> L-Homoserine. L-Homoserine + NAD+ <=> L-Aspartate 4-semialdehyde + NADH + H+ (R01773, EC 1.1.1.3). Catalysed by homoserine dehydrogenase: hom (BWL13_02101). Alternatively: L-Homoserine + NADP+ <=> L-Aspartate 4-semialdehyde + NADPH + H+ (R01775, EC 1.1.1.3). Catalysed by homoserine dehydrogenase: hom.
(4) L-Homoserine <=> O-Succinyl-L-homoserine. Succinyl-CoA + L-Homoserine <=> CoA + O-Succinyl-L-homoserine (R01777, EC 2.3.1.46). Catalysed by homoserine O-acetyltransferase/O-succinyltransferase: metX (BWL13_02143).
(5) O-Succinyl-L-homoserine <=> L-Cystathionine. O-Succinyl-L-homoserine + L-Cysteine <=> L-Cystathionine + Succinate (R03260, EC 2.5.1.48). Catalysed by cystathionine gamma-synthase: metB (BWL13_00474).
(6) From the product of step 3: L-Homoserine <=> O-Phospho-L-homoserine. ATP + L-Homoserine <=> ADP + O-Phospho-L-homoserine (R01771, EC 2.7.1.39). Catalysed by homoserine kinase: thrB (BWL13_02099).
(7) O-Phospho-L-homoserine <=> L-Cystathionine. Reaction R13363. No gene is listed for this step.
(8) L-Cystathionine <=> L-Homocysteine. L-Cystathionine + H2O <=> L-Homocysteine + Ammonia + Pyruvate (R01286, EC 4.4.1.13). Catalysed by cysteine-S-conjugate beta-lyase: metC (BWL13_02096).
(9) L-Homocysteine <=> L-Methionine. 5-Methyltetrahydropteroyltri-L-glutamate + L-Homocysteine <=> Tetrahydropteroyltri-L-glutamate + L-Methionine (R04405, EC 2.1.1.14). Catalysed by 5-methyltetrahydropteroyltriglutamate--homocysteine methyltransferase: metE (BWL13_00946), xecA1 (BWL13_02604).

## Reaction sequence 11
(1) D-Glyceraldehyde 3-phosphate + Pyruvate <=> 1-Deoxy-D-xylulose 5-phosphate. Pyruvate + D-Glyceraldehyde 3-phosphate <=> 1-Deoxy-D-xylulose 5-phosphate + CO2 (R05636, EC 2.2.1.7). Catalysed by 1-deoxy-D-xylulose-5-phosphate synthase: dxs (BWL13_01344).
(2) 1-Deoxy-D-xylulose 5-phosphate <=> 2-C-Methyl-D-erythritol 4-phosphate. 2-C-Methyl-D-erythritol 4-phosphate + NADP+ <=> 1-Deoxy-D-xylulose 5-phosphate + NADPH + H+ (R05688, EC 1.1.1.267). Catalysed by 1-deoxy-D-xylulose-5-phosphate reductoisomerase: dxr (BWL13_02073).
(3) 2-C-Methyl-D-erythritol 4-phosphate <=> 4-(Cytidine 5'-diphospho)-2-C-methyl-D-erythritol. 2-C-Methyl-D-erythritol 4-phosphate + CTP <=> 4-(Cytidine 5'-diphospho)-2-C-methyl-D-erythritol + Diphosphate (R05633, EC 2.7.7.60). Catalysed by 2-C-methyl-D-erythritol 4-phosphate cytidylyltransferase / 2-C-methyl-D-erythritol 2,4-cyclodiphosphate synthase: ispDF (BWL13_00875).
(4) 4-(Cytidine 5'-diphospho)-2-C-methyl-D-erythritol <=> 2-Phospho-4-(cytidine 5'-diphospho)-2-C-methyl-D-erythritol. 4-(Cytidine 5'-diphospho)-2-C-methyl-D-erythritol + ATP <=> 2-Phospho-4-(cytidine 5'-diphospho)-2-C-methyl-D-erythritol + ADP (R05634, EC 2.7.1.148). Catalysed by 4-diphosphocytidyl-2-C-methyl-D-erythritol kinase: ispE (BWL13_01814).
(5) 2-Phospho-4-(cytidine 5'-diphospho)-2-C-methyl-D-erythritol <=> 2-C-Methyl-D-erythritol 2,4-cyclodiphosphate. 2-Phospho-4-(cytidine 5'-diphospho)-2-C-methyl-D-erythritol <=> 2-C-Methyl-D-erythritol 2,4-cyclodiphosphate + CMP (R05637, EC 4.6.1.12). Catalysed by 2-C-methyl-D-erythritol 4-phosphate cytidylyltransferase / 2-C-methyl-D-erythritol 2,4-cyclodiphosphate synthase: ispDF.
(6) 2-C-Methyl-D-erythritol 2,4-cyclodiphosphate <=> 1-Hydroxy-2-methyl-2-butenyl 4-diphosphate. 2-C-Methyl-D-erythritol 2,4-cyclodiphosphate + 2 Reduced ferredoxin <=> 1-Hydroxy-2-methyl-2-butenyl 4-diphosphate + H2O + 2 Oxidized ferredoxin (R08689, EC 1.17.7.1). Catalysed by (E)-4-hydroxy-3-methylbut-2-enyl-diphosphate synthase: ispG (BWL13_02067). Alternatively: 1-Hydroxy-2-methyl-2-butenyl 4-diphosphate + H2O + Oxidized flavodoxin <=> 2-C-Methyl-D-erythritol 2,4-cyclodiphosphate + Reduced flavodoxin (R10859, EC 1.17.7.3). Catalysed by (E)-4-hydroxy-3-methylbut-2-enyl-diphosphate synthase: ispG.
(7) 1-Hydroxy-2-methyl-2-butenyl 4-diphosphate <=> Isopentenyl diphosphate. 1-Hydroxy-2-methyl-2-butenyl 4-diphosphate + 2 Reduced ferredoxin + 2 H+ <=> Isopentenyl diphosphate + 2 Oxidized ferredoxin + H2O (R05884, EC 1.17.7.4). Catalysed by 4-hydroxy-3-methylbut-2-en-1-yl diphosphate reductase: ispH1 (BWL13_01761).
(8) Isopentenyl diphosphate <=> Dimethylallyl diphosphate (R01123, EC 5.3.3.2). Catalysed by isopentenyl-diphosphate Delta-isomerase: idi_2 (BWL13_01677).

## Reaction sequence 12
(1) ADP <=> dADP. dADP + Thioredoxin disulfide + H2O <=> Thioredoxin + ADP (R02017, EC 1.17.4.1). Catalysed by ribonucleoside-diphosphate reductase alpha chain: nrdE1 (BWL13_01898); ribonucleoside-diphosphate reductase beta chain: nrdF2 (BWL13_01897).
(2) dADP <=> dATP. ATP + dADP <=> ADP + dATP (R01137, EC 2.7.4.6). Catalysed by nucleoside-diphosphate kinase: ndkA (BWL13_01179).
(3) New starting compound: GDP <=> dGDP. dGDP + Thioredoxin disulfide + H2O <=> GDP + Thioredoxin (R02019, EC 1.17.4.1). Catalysed by ribonucleoside-diphosphate reductase alpha chain: nrdE1; ribonucleoside-diphosphate reductase beta chain: nrdF2.
(4) dGDP <=> dGTP. ATP + dGDP <=> ADP + dGTP (R01857, EC 2.7.4.6). Catalysed by nucleoside-diphosphate kinase: ndkA.
(5) New starting compound: CDP <=> dCDP. dCDP + Thioredoxin disulfide + H2O <=> Thioredoxin + CDP (R02024, EC 1.17.4.1). Catalysed by ribonucleoside-diphosphate reductase alpha chain: nrdE1; ribonucleoside-diphosphate reductase beta chain: nrdF2.
(6) dCDP <=> dCTP. ATP + dCDP <=> ADP + dCTP (R02326, EC 2.7.4.6). Catalysed by nucleoside-diphosphate kinase: ndkA.
(7) New starting compound: UDP <=> dUDP. dUDP + Thioredoxin disulfide + H2O <=> Thioredoxin + UDP (R02018, EC 1.17.4.1). Catalysed by ribonucleoside-diphosphate reductase alpha chain: nrdE1; ribonucleoside-diphosphate reductase beta chain: nrdF2.
(8) dUDP <=> dUTP. ATP + dUDP <=> ADP + dUTP (R02331, EC 2.7.4.6). Catalysed by nucleoside-diphosphate kinase: ndkA.

## Reaction sequence 13
(1) L-Glutamyl-tRNA(Glu) <=> (S)-4-Amino-5-oxopentanoate. L-Glutamyl-tRNA(Glu) + NADPH + H+ <=> (S)-4-Amino-5-oxopentanoate + tRNA(Glu) + NADP+ (R04109, EC 1.2.1.70). Catalysed by glutamyl-tRNA reductase: hemA (BWL13_01828).
(2) (S)-4-Amino-5-oxopentanoate <=> 5-Aminolevulinate. 5-Aminolevulinate <=> (S)-4-Amino-5-oxopentanoate (R02272, EC 5.4.3.8). Catalysed by glutamate-1-semialdehyde 2,1-aminomutase: hemL (BWL13_01820), fumI (BWL13_01929).
(3) 5-Aminolevulinate <=> Porphobilinogen. 2 5-Aminolevulinate <=> Porphobilinogen + 2 H2O (R00036, EC 4.2.1.24). Catalysed by porphobilinogen synthase: hemB (BWL13_01821).
(4) Porphobilinogen <=> Hydroxymethylbilane. 4 Porphobilinogen + H2O <=> Hydroxymethylbilane + 4 Ammonia (R00084, EC 2.5.1.61). Catalysed by hydroxymethylbilane synthase: hemC (BWL13_01823).
(5) Hydroxymethylbilane <=> Uroporphyrinogen III. Hydroxymethylbilane <=> Uroporphyrinogen III + H2O (R03165, EC 4.2.1.75). Catalysed by uroporphyrinogen-III synthase: BWL13_01822, BWL13_02588, BWL13_02762.
(6) Uroporphyrinogen III <=> Precorrin 2. 2 S-Adenosyl-L-methionine + Uroporphyrinogen III <=> 2 S-Adenosyl-L-homocysteine + Precorrin 2 (R03194, EC 2.1.1.107). Catalysed by uroporphyrin-III C-methyltransferase / precorrin-2 dehydrogenase / sirohydrochlorin ferrochelatase: cysG (BWL13_02761).
(7) Precorrin 2 <=> Sirohydrochlorin. Precorrin 2 + NAD+ <=> Sirohydrochlorin + NADH + H+ (R03947, EC 1.3.1.76). Catalysed by uroporphyrin-III C-methyltransferase / precorrin-2 dehydrogenase / sirohydrochlorin ferrochelatase: cysG.

Name of this pathway: Metabolic pathways - Microbacterium oleivorans
KEGG pathway moo01100
Class: Pathway map
